Sphingolipid metabolism in Streptococcus mutans N34
Subsystem of AGORA2 Streptococcus mutans N34, a genome-scale metabolic model of Streptococcus mutans N34, version 2.01. It holds 3 reactions and 1 gene.

1. N-Acetyl-D-galactosaminyl-(N-acetylneuraminyl)-D-galactosyl-D-glucosylceramide Hydrolase
   N-Acetyl-D-galactosaminyl-1,4-beta-N-acetylneuraminyl-2,3-alpha-D- galactosyl-1,4-beta-D-glucosylceramide + H2O <=> N-acetylneuraminate + GA2  (cytosol)
   Genes: SMU66_RS08815

2. (N-Acetylneuraminyl)-D-galactosyl-D-glucosylceramide hydrolase
   beta-D-Galactosyl-1,4-beta-D-glucosylceramide + N-acetylneuraminate <=> alpha-N-acetylneuraminosyl-(2->3)-beta-D-galactosyl-(1->4)-beta-D-glucosylceramide(1-) + H2O  (cytosol)
   Genes: SMU66_RS08815

3. Sialidase, Cytosol (Neu2)
   N-acetylneuraminosyl-D-galactosyl-N-acetyl-D-galactosaminyl-(N-acetylneuraminosyl)-D-galactosyl-D-glucosylceramide dianion + H2O => N-acetylneuraminate + ganglioside GM1  (cytosol)
   Genes: SMU66_RS08815